# Cardiolipin Biosynthesis CL(a-13:0/a-17:0/i-17:0/a-17:0)[rac] (SMP0594696)

Organism: Rattus norvegicus
Category: Metabolite Pathway / Metabolic
Propagated by homology from SMP0366405

## Summary
Cardiolipin (CL) is an important component of the inner mitochondrial membrane where it constitutes about 20% of the total lipid composition. It is essential for the optimal function of numerous enzymes that are involved in mitochondrial energy metabolism (Wikipedia). Cardiolipin biosynthesis occurs mainly in the mitochondria, but there also exists an alternative synthesis route for CDP-diacylglycerol that takes place in the endoplasmic reticulum. This second route may supplement this pathway. All membrane-localized enzymes are coloured dark green in the image. First, dihydroxyacetone phosphate (or glycerone phosphate) from glycolysis is used by the cytosolic enzyme glycerol-3-phosphate dehydrogenase [NAD(+)] to synthesize sn-glycerol 3-phosphate. Second, the mitochondrial outer membrane enzyme glycerol-3-phosphate acyltransferase esterifies an acyl-group to the sn-1 position of sn-glycerol 3-phosphate to form 1-acyl-sn-glycerol 3-phosphate (lysophosphatidic acid or LPA). Third, the enzyme 1-acyl-sn-glycerol-3-phosphate acyltransferase converts LPA into phosphatidic acid (PA or 1,2-diacyl-sn-glycerol 3-phosphate) by esterifying an acyl-group to the sn-2 position of the glycerol backbone. PA is then transferred to the inner mitochondrial membrane to continue cardiolipin synthesis. Fourth, magnesium-dependent phosphatidate cytidylyltransferase catalyzes the conversion of PA into CDP-diacylglycerol. Fifth, CDP-diacylglycerol--glycerol-3-phosphate 3-phosphatidyltransferase synthesizes phosphatidylglycerophosphate (PGP). Sixth, phosphatidylglycerophosphatase and protein-tyrosine phosphatase dephosphorylates PGP to form phosphatidylglycerol (PG). Last, cardiolipin synthase catalyzes the synthesis of cardiolipin by transferring a phosphatidyl group from a second CDP-diacylglycerol to PG. It requires a divalent metal cation cofactor.

## References
PMID 15057822, PMID 22673903, PMID 15489334, PMID 15632090